Path2Models BMID000000142529: Phosphonate and phosphinate metabolism
Organism: Clostridium acetobutylicum (strain EA 2018)
1 reaction and 1 gene.
The model assigns no subsystems; reactions are grouped by the KEGG pathway of their KEGG reaction, so a group may be only a fragment of its pathway. Arrows are two-way because the pipeline did not curate directions.

1. acetyl-CoA:demethylphosphinothricin N-acetyltransferase (MNXR18463_i), EC 2.3.1.-
   H(+) + CoA + N-acetyl demethylphosphinothricin <=> acetyl-CoA(4-) + demethyl-phosphinothricin  (intracellular)
   Genes: CEA_G0870